Pathway: Metabolic pathways - Alteromonas mediterranea 615 (part 4 of 7)
KEGG pathway amh01100
Organism: Alteromonas mediterranea 615 (Prokaryotes > Bacteria > other Gammaproteobacteria > Alteromonas)
Derived from the reference map by orthology, which does not show that the pathway is active here.

## Methionine biosynthesis, aspartate => homoserine => methionine (module M00017, partly present)
4. L-Homoserine <=> O-Succinyl-L-homoserine. Succinyl-CoA + L-Homoserine <=> CoA + O-Succinyl-L-homoserine (R01777, EC 2.3.1.46). Catalysed by homoserine O-acetyltransferase/O-succinyltransferase: I633_07490; homoserine O-succinyltransferase/O-acetyltransferase: I633_05700.
5. O-Succinyl-L-homoserine <=> L-Cystathionine. Reaction R03260. No gene is listed for this step.
6. From the product of step 3: L-Homoserine <=> O-Phospho-L-homoserine. ATP + L-Homoserine <=> ADP + O-Phospho-L-homoserine (R01771, EC 2.7.1.39). Catalysed by homoserine kinase: I633_15930.
7. O-Phospho-L-homoserine <=> L-Cystathionine. Reaction R13363. No gene is listed for this step.
8. L-Cystathionine <=> L-Homocysteine. L-Cystathionine + H2O <=> L-Homocysteine + Ammonia + Pyruvate (R01286, EC 4.4.1.13). Catalysed by cysteine-S-conjugate beta-lyase: I633_11290.
9. L-Homocysteine <=> L-Methionine. 5-Methyltetrahydrofolate + L-Homocysteine <=> Tetrahydrofolate + L-Methionine (R00946, EC 2.1.1.13). Catalysed by 5-methyltetrahydrofolate--homocysteine methyltransferase: metH (I633_05710). Alternatively: 5-Methyltetrahydropteroyltri-L-glutamate + L-Homocysteine <=> Tetrahydropteroyltri-L-glutamate + L-Methionine (R04405, EC 2.1.1.14). Catalysed by 5-methyltetrahydropteroyltriglutamate--homocysteine methyltransferase: I633_12285.

## Formaldehyde assimilation, serine pathway (module M00346, partly present)
1. Glycine <=> L-Serine. 5,10-Methylenetetrahydrofolate + Glycine + H2O <=> Tetrahydrofolate + L-Serine (R00945, EC 2.1.2.1). Catalysed by glycine hydroxymethyltransferase: glyA (I633_13770).
2. L-Serine <=> Hydroxypyruvate. Reaction R00588. No gene is listed for this step.
3. Hydroxypyruvate <=> D-Glycerate. D-Glycerate + NAD+ <=> Hydroxypyruvate + NADH + H+ (R01388, EC 1.1.1.29). Catalysed by glycerate dehydrogenase: I633_21080.
4. D-Glycerate <=> 2-Phospho-D-glycerate. Reaction R08572. No gene is listed for this step.
5. 2-Phospho-D-glycerate <=> Phosphoenolpyruvate. Reaction R00658 (I633_04680), as in step 9 of module M00001.
6. Phosphoenolpyruvate <=> Oxaloacetate. Reaction R00345 (I633_17875), as in step 3 of module M00173.
7. Oxaloacetate <=> (S)-Malate. Reaction R00342 (I633_17895), as in step 6 of module M00012.
8. (S)-Malate <=> L-Malyl-CoA. Reaction R01256. No gene is listed for this step.
9. L-Malyl-CoA <=> Glyoxylate. Reaction R00473. No gene is listed for this step.
10. Glyoxylate <=> Glycine. Reaction R00588. No gene is listed for this step.

## Thiamine biosynthesis, prokaryotes, AIR (+ DXP/tyrosine) => TMP/TPP (module M00127, partly present)
1. Sulfur-carrier protein <=> Adenylyl-[sulfur-carrier protein]. Sulfur-carrier protein + ATP <=> Adenylyl-[sulfur-carrier protein] + Diphosphate (R07459, EC 2.7.7.73). Catalysed by sulfur carrier protein ThiS adenylyltransferase: I633_00790.
2. Adenylyl-[sulfur-carrier protein] <=> Thiocarboxy-[sulfur-carrier protein]. Reaction R07461. No gene is listed for this step.
3. New starting compound: L-Tyrosine <=> Iminoglycine. L-Tyrosine + S-Adenosyl-L-methionine + Reduced acceptor <=> Iminoglycine + 4-Cresol + 5'-Deoxyadenosine + L-Methionine + Acceptor (R10246, EC 4.1.99.19). Catalysed by 2-iminoacetate synthase: thiH (I633_00775).
4. 1-Deoxy-D-xylulose 5-phosphate + Iminoglycine + Thiocarboxy-[sulfur-carrier protein] <=> 2-[(2R,5Z)-2-Carboxy-4-methylthiazol-5(2H)-ylidene]ethyl phosphate. 1-Deoxy-D-xylulose 5-phosphate + Iminoglycine + Thiocarboxy-[sulfur-carrier protein] <=> 2-[(2R,5Z)-2-Carboxy-4-methylthiazol-5(2H)-ylidene]ethyl phosphate + Sulfur-carrier protein + 2 H2O (R10247, EC 2.8.1.10). Catalysed by thiazole synthase: thiG (I633_00780).
5. 2-[(2R,5Z)-2-Carboxy-4-methylthiazol-5(2H)-ylidene]ethyl phosphate <=> 2-(2-Carboxy-4-methylthiazol-5-yl)ethyl phosphate. Reaction R09977. No gene is listed for this step.
6. New starting compound: Aminoimidazole ribotide <=> 4-Amino-2-methyl-5-(phosphooxymethyl)pyrimidine. Aminoimidazole ribotide + S-Adenosyl-L-methionine <=> 4-Amino-2-methyl-5-(phosphooxymethyl)pyrimidine + 5'-Deoxyadenosine + L-Methionine + Formate + CO (R03472, EC 4.1.99.17). Catalysed by phosphomethylpyrimidine synthase: I633_00815.
7. 4-Amino-2-methyl-5-(phosphooxymethyl)pyrimidine <=> 4-Amino-5-hydroxymethyl-2-methylpyrimidine diphosphate. Reaction R04509. No gene is listed for this step.
8. 4-Amino-5-hydroxymethyl-2-methylpyrimidine diphosphate + 2-(2-Carboxy-4-methylthiazol-5-yl)ethyl phosphate <=> Thiamin monophosphate. Reaction R10712. No gene is listed for this step.
9. Thiamin monophosphate <=> Thiamin diphosphate. ATP + Thiamin monophosphate <=> ADP + Thiamin diphosphate (R00617, EC 2.7.4.16). Catalysed by thiamine-monophosphate kinase: I633_13735.

## Tyrosine degradation, tyrosine => homogentisate (module M00044, partly present)
1. L-Tyrosine <=> 3-(4-Hydroxyphenyl)pyruvate. L-Tyrosine + 2-Oxoglutarate <=> 3-(4-Hydroxyphenyl)pyruvate + L-Glutamate (R00734, EC 2.6.1.9). Catalysed by histidinol-phosphate aminotransferase: I633_13475.
2. 3-(4-Hydroxyphenyl)pyruvate <=> Homogentisate. 3-(4-Hydroxyphenyl)pyruvate + Oxygen <=> Homogentisate + CO2 (R02521, EC 1.13.11.27). Catalysed by 4-hydroxyphenylpyruvate dioxygenase: I633_07980.
3. Homogentisate <=> 4-Maleylacetoacetate. Homogentisate + Oxygen <=> 4-Maleylacetoacetate (R02519, EC 1.13.11.5). Catalysed by homogentisate 1,2-dioxygenase: I633_07985.
4. 4-Maleylacetoacetate <=> 4-Fumarylacetoacetate (R03181, EC 5.2.1.2). Catalysed by maleylacetoacetate isomerase: I633_05870.
5. 4-Fumarylacetoacetate <=> Acetoacetate + Fumarate. Acetoacetate + Fumarate <=> 4-Fumarylacetoacetate + H2O (R01364, EC 3.7.1.2). Catalysed by fumarylacetoacetate (FAA) hydrolase: I633_05865.

## Pantothenate biosynthesis, valine/L-aspartate => pantothenate (module M00119, partly present)
1. L-Valine <=> 3-Methyl-2-oxobutanoic acid. Reaction R01214 (I633_01915), as in step 5 of module M00019.
2. 3-Methyl-2-oxobutanoic acid <=> 2-Dehydropantoate. 5,10-Methylenetetrahydrofolate + 3-Methyl-2-oxobutanoic acid + H2O <=> Tetrahydrofolate + 2-Dehydropantoate (R01226, EC 2.1.2.11). Catalysed by 3-methyl-2-oxobutanoate hydroxymethyltransferase: panB (I633_18945).
3. 2-Dehydropantoate <=> (R)-Pantoate. (R)-Pantoate + NADP+ <=> 2-Dehydropantoate + NADPH + H+ (R02472, EC 1.1.1.169). Catalysed by 2-dehydropantoate 2-reductase: I633_06245, I633_06955.
4. New starting compound: L-Aspartate <=> beta-Alanine. L-Aspartate <=> beta-Alanine + CO2 (R00489, EC 4.1.1.15). Catalysed by glutamate decarboxylase: I633_18955.
5. (R)-Pantoate + beta-Alanine <=> Pantothenate. ATP + (R)-Pantoate + beta-Alanine <=> AMP + Diphosphate + Pantothenate (R02473, EC 6.3.2.1). Catalysed by pantoate--beta-alanine ligase: I633_18950.

## Pyrimidine deoxyribonucleotide biosynthesis, UDP => dTTP (module M00938, partly present)
1. UDP <=> dUDP. Reaction R02018 (nrdB), as in step 7 of module M00053.
2. dUDP <=> dUTP. Reaction R02331 (I633_14240), as in step 8 of module M00053.
3. dUTP <=> dUMP. Reaction R02100. No gene is listed for this step.
4. dUMP <=> dTMP. dUMP + 5,10-Methylenetetrahydrofolate <=> Dihydrofolate + dTMP (R02101, EC 2.1.1.45). Catalysed by thymidylate synthase: I633_03105.
5. dTMP <=> dTDP. ATP + dTMP <=> ADP + dTDP (R02094, EC 2.7.4.9). Catalysed by dTMP kinase: tmk (I633_09015).
6. dTDP <=> dTTP. ATP + dTDP <=> ADP + dTTP (R02093, EC 2.7.4.6). Catalysed by nucleoside-diphosphate kinase: I633_14240.

## Adenine ribonucleotide degradation, AMP => Urate (module M00958, partly present)
1. AMP <=> IMP. Reaction R00181. No gene is listed for this step.
2. IMP <=> Inosine. IMP + H2O <=> Inosine + Orthophosphate (R01126, EC 3.1.3.-). Catalysed by GMP/IMP 5'-nucleotidase: I633_20630.
3. From the substrate of step 1: AMP <=> Adenosine. Reaction R00183. No gene is listed for this step.
4. Adenosine <=> Inosine. Adenosine + H2O <=> Inosine + Ammonia (R01560, EC 3.5.4.4). Catalysed by purine-nucleoside/S-methyl-5'-thioadenosine phosphorylase / adenosine deaminase: I633_13645.
5. Inosine <=> Hypoxanthine. Inosine + Orthophosphate <=> Hypoxanthine + alpha-D-Ribose 1-phosphate (R01863, EC 2.4.2.1). Catalysed by purine-nucleoside/S-methyl-5'-thioadenosine phosphorylase / adenosine deaminase: I633_13645.
6. Hypoxanthine <=> Xanthine. Hypoxanthine + NAD+ + H2O <=> Xanthine + NADH + H+ (R01768, EC 1.17.1.4). Catalysed by xanthine dehydrogenase YagR molybdenum-binding subunit: I633_14990; xanthine dehydrogenase YagS FAD-binding subunit: I633_14985; xanthine dehydrogenase small subunit: I633_08120; xanthine dehydrogenase large subunit: I633_08115; xanthine dehydrogenase YagT iron-sulfur-binding subunit: I633_14980.
7. Xanthine <=> Urate. Reaction R02103 (I633_14990, I633_14985, I633_08120, I633_08115, I633_14980), as in step 4 of module M00959.

## NAD biosynthesis, tryptophan => quinolinate => NAD (module M00912, partly present)
1. L-Tryptophan <=> L-Formylkynurenine. L-Tryptophan + Oxygen <=> L-Formylkynurenine (R00678, EC 1.13.11.11). Catalysed by tryptophan 2,3-dioxygenase: I633_05895.
2. L-Formylkynurenine <=> L-Kynurenine. Reaction R01959. No gene is listed for this step.
3. L-Kynurenine <=> 3-Hydroxy-L-kynurenine. Reaction R01960. No gene is listed for this step.
4. 3-Hydroxy-L-kynurenine <=> 3-Hydroxyanthranilate. 3-Hydroxy-L-kynurenine + H2O <=> 3-Hydroxyanthranilate + L-Alanine (R02668, EC 3.7.1.3). Catalysed by kynureninase: I633_08705.
5. 3-Hydroxyanthranilate <=> 2-Amino-3-carboxymuconate semialdehyde. Reaction R02665. No gene is listed for this step.
6. 2-Amino-3-carboxymuconate semialdehyde <=> Quinolinate. Quinolinate + H2O <=> 2-Amino-3-carboxymuconate semialdehyde (R04293). Non-enzymatic.
7. Quinolinate <=> Nicotinate D-ribonucleotide. Reaction R03348 (I633_15505), as in step 3 of module M00115.
8. Nicotinate D-ribonucleotide <=> Deamino-NAD+. Reaction R03005 (I633_09775), as in step 4 of module M00115.
9. Deamino-NAD+ <=> NAD+. Reaction R00189 (nadE), as in step 5 of module M00115.

## UDP-MurNAc biosynthesis, Fru-6P => UDP-MurNAc (module M00995, partly present)
1. D-Fructose 6-phosphate <=> D-Glucosamine 6-phosphate. Reaction R00768. No gene is listed for this step.
2. D-Glucosamine 6-phosphate <=> alpha-D-Glucosamine 1-phosphate. alpha-D-Glucosamine 1-phosphate <=> D-Glucosamine 6-phosphate (R02060, EC 5.4.2.10). Catalysed by phosphoglucosamine mutase: glmM (I633_09835).
3. alpha-D-Glucosamine 1-phosphate <=> N-Acetyl-alpha-D-glucosamine 1-phosphate. Acetyl-CoA + alpha-D-Glucosamine 1-phosphate <=> CoA + N-Acetyl-alpha-D-glucosamine 1-phosphate (R05332, EC 2.3.1.157). Catalysed by bifunctional UDP-N-acetylglucosamine pyrophosphorylase / glucosamine-1-phosphate N-acetyltransferase: I633_20090.
4. N-Acetyl-alpha-D-glucosamine 1-phosphate <=> UDP-N-acetyl-alpha-D-glucosamine. UTP + N-Acetyl-alpha-D-glucosamine 1-phosphate <=> Diphosphate + UDP-N-acetyl-alpha-D-glucosamine (R00416, EC 2.7.7.23). Catalysed by bifunctional UDP-N-acetylglucosamine pyrophosphorylase / glucosamine-1-phosphate N-acetyltransferase: I633_20090.
5. UDP-N-acetyl-alpha-D-glucosamine <=> UDP-N-acetyl-3-(1-carboxyvinyl)-D-glucosamine. Reaction R00660. No gene is listed for this step.
6. UDP-N-acetyl-3-(1-carboxyvinyl)-D-glucosamine <=> UDP-N-acetylmuramate. UDP-N-acetylmuramate + NAD+ <=> UDP-N-acetyl-3-(1-carboxyvinyl)-D-glucosamine + NADH + H+ (R03191, EC 1.3.1.98). Catalysed by UDP-N-acetylmuramate dehydrogenase: I633_18090. Alternatively: UDP-N-acetylmuramate + NADP+ <=> UDP-N-acetyl-3-(1-carboxyvinyl)-D-glucosamine + NADPH + H+ (R03192, EC 1.3.1.98). Catalysed by UDP-N-acetylmuramate dehydrogenase: I633_18090.

## Ornithine biosynthesis, glutamate => ornithine (module M00028, partly present)
1. L-Glutamate <=> N-Acetyl-L-glutamate. Acetyl-CoA + L-Glutamate <=> CoA + N-Acetyl-L-glutamate (R00259, EC 2.3.1.1). Catalysed by amino-acid N-acetyltransferase: I633_02375.
2. N-Acetyl-L-glutamate <=> N-Acetyl-L-glutamate 5-phosphate. ATP + N-Acetyl-L-glutamate <=> ADP + N-Acetyl-L-glutamate 5-phosphate (R02649, EC 2.7.2.8). Catalysed by acetylglutamate kinase: I633_02400.
3. N-Acetyl-L-glutamate 5-phosphate <=> N-Acetyl-L-glutamate 5-semialdehyde. N-Acetyl-L-glutamate 5-semialdehyde + Orthophosphate + NADP+ <=> N-Acetyl-L-glutamate 5-phosphate + NADPH + H+ (R03443, EC 1.2.1.38). Catalysed by N-acetyl-gamma-glutamyl-phosphate reductase: argC (I633_02405).
4. N-Acetyl-L-glutamate 5-semialdehyde <=> N-Acetylornithine. N-Acetylornithine + 2-Oxoglutarate <=> N-Acetyl-L-glutamate 5-semialdehyde + L-Glutamate (R02283, EC 2.6.1.11). Catalysed by acetylornithine/N-succinyldiaminopimelate aminotransferase: argD.
5. N-Acetylornithine <=> L-Ornithine. Reaction R00669 or R02282. No gene is listed for this step.

## Galacturonate degradation, bacteria, galacturonate => pyruvate + glyceraldehyde-3P (module M00631, partly present)
1. D-Galacturonate <=> D-Tagaturonate (R01983, EC 5.3.1.12). Catalysed by glucuronate isomerase: I633_12715.
2. D-Tagaturonate <=> D-Altronate. Reaction R02555. No gene is listed for this step.
3. D-Altronate <=> 2-Dehydro-3-deoxy-D-gluconate. D-Altronate <=> 2-Dehydro-3-deoxy-D-gluconate + H2O (R01540, EC 4.2.1.7). Catalysed by altronate hydrolase: I633_12710.
4. 2-Dehydro-3-deoxy-D-gluconate <=> 2-Dehydro-3-deoxy-6-phospho-D-gluconate. ATP + 2-Dehydro-3-deoxy-D-gluconate <=> ADP + 2-Dehydro-3-deoxy-6-phospho-D-gluconate (R01541, EC 2.7.1.45). Catalysed by 2-dehydro-3-deoxygluconokinase: I633_12740, I633_17215.
5. 2-Dehydro-3-deoxy-6-phospho-D-gluconate <=> Pyruvate + D-Glyceraldehyde 3-phosphate. Reaction R05605 (I633_12570, I633_17210), as in step 4 of module M00008.

## Pyrimidine degradation, uracil => 3-hydroxypropanoate (module M00939, partly present)
1. Uracil <=> (Z)-3-Ureidoacrylate peracid. Uracil + Reduced FMN + Oxygen <=> (Z)-3-Ureidoacrylate peracid + FMN (R09936, EC 1.14.99.46). Catalysed by pyrimidine oxygenase: I633_17760; flavin reductase: I633_17730.
2. (Z)-3-Ureidoacrylate peracid <=> (Z)-3-Peroxyaminoacrylate. Reaction R09947. No gene is listed for this step.
3. (Z)-3-Peroxyaminoacrylate <=> Aminoacrylate (R09982). Catalysed by aminoacrylate peracid reductase: I633_17745.
4. Aminoacrylate <=> 3-Oxopropanoate. Aminoacrylate + H2O <=> 3-Oxopropanoate + Ammonia (R09983, EC 3.5.1.-). Catalysed by aminoacrylate hydrolase: I633_17740.
5. 3-Oxopropanoate <=> 3-Hydroxypropanoate. 3-Hydroxypropanoate + NADP+ <=> 3-Oxopropanoate + NADPH + H+ (R09289, EC 1.1.1.-). Catalysed by 3-hydroxypropanoate dehydrogenase: I633_17735.

## Ornithine-ammonia cycle (module M00978, partly present)
1. Ammonia <=> L-Glutamine. ATP + L-Glutamate + Ammonia <=> ADP + Orthophosphate + L-Glutamine (R00253, EC 6.3.1.2). Catalysed by glutamine synthetase: I633_16470.
2. L-Glutamine <=> Carbamoyl phosphate. Reaction R00575 (I633_07560), as in step 1 of module M00051.
3. Carbamoyl phosphate <=> L-Citrulline. Carbamoyl phosphate + L-Ornithine <=> Orthophosphate + L-Citrulline (R01398, EC 2.1.3.3). Catalysed by ornithine carbamoyltransferase: I633_02395.
4. L-Citrulline <=> N-(L-Arginino)succinate. ATP + L-Citrulline + L-Aspartate <=> AMP + Diphosphate + N-(L-Arginino)succinate (R01954, EC 6.3.4.5). Catalysed by argininosuccinate synthase: I633_02390.
5. N-(L-Arginino)succinate <=> L-Arginine. Reaction R01086. No gene is listed for this step.
6. L-Arginine <=> CO2 + Ammonia. Reaction R13308. No gene is listed for this step.

## Phenylalanine biosynthesis, chorismate => phenylpyruvate => phenylalanine (module M00024, partly present)
1. Chorismate <=> Prephenate (R01715, EC 5.4.99.5). Catalysed by chorismate mutase / prephenate dehydratase: I633_06800; chorismate mutase / prephenate dehydrogenase: tyrA (I633_06795).
2. Prephenate <=> Phenylpyruvate. Prephenate <=> Phenylpyruvate + H2O + CO2 (R01373, EC 4.2.1.51). Catalysed by chorismate mutase / prephenate dehydratase: I633_06800.
3. Phenylpyruvate <=> L-Phenylalanine. L-Phenylalanine + 2-Oxoglutarate <=> Phenylpyruvate + L-Glutamate (R00694, EC 2.6.1.9). Catalysed by histidinol-phosphate aminotransferase: I633_13475.

## GABA (gamma-Aminobutyrate) shunt (module M00027, partly present)
1. L-Glutamate <=> 4-Aminobutanoate. L-Glutamate <=> 4-Aminobutanoate + CO2 (R00261, EC 4.1.1.15). Catalysed by glutamate decarboxylase: I633_18955.
2. 4-Aminobutanoate <=> Succinate semialdehyde. Reaction R01648 or R10178. No gene is listed for this step.
3. Succinate semialdehyde <=> Succinate. Succinate semialdehyde + NAD+ + H2O <=> Succinate + NADH + H+ (R00713, EC 1.2.1.16). Catalysed by succinate-semialdehyde dehydrogenase / glutarate-semialdehyde dehydrogenase: I633_20620. Alternatively: Succinate semialdehyde + NADP+ + H2O <=> Succinate + NADPH + H+ (R00714, EC 1.2.1.16, 1.2.1.79). Catalysed by succinate-semialdehyde dehydrogenase / glutarate-semialdehyde dehydrogenase: I633_20620.

## C1-unit interconversion, prokaryotes (module M00140, partly present)
1. Tetrahydrofolate <=> 5,10-Methylenetetrahydrofolate. Reaction R00945 (glyA), as in step 1 of module M00346.
2. 5,10-Methylenetetrahydrofolate <=> 5,10-Methenyltetrahydrofolate. 5,10-Methylenetetrahydrofolate + NADP+ <=> 5,10-Methenyltetrahydrofolate + NADPH (R01220, EC 1.5.1.5). Catalysed by methylenetetrahydrofolate dehydrogenase (NADP+) / methenyltetrahydrofolate cyclohydrolase: I633_14130.
3. 5,10-Methenyltetrahydrofolate <=> 10-Formyltetrahydrofolate. 5,10-Methenyltetrahydrofolate + H2O <=> 10-Formyltetrahydrofolate + H+ (R01655, EC 3.5.4.9). Catalysed by methylenetetrahydrofolate dehydrogenase (NADP+) / methenyltetrahydrofolate cyclohydrolase: I633_14130.
4. 10-Formyltetrahydrofolate <=> Tetrahydrofolate. Reaction R00943. No gene is listed for this step.

## Histidine degradation, histidine => N-formiminoglutamate => glutamate (module M00045, partly present)
1. L-Histidine <=> Urocanate. L-Histidine <=> Urocanate + Ammonia (R01168, EC 4.3.1.3). Catalysed by histidine ammonia-lyase: I633_04365.
2. Urocanate <=> 4-Imidazolone-5-propanoate. Reaction R02914. No gene is listed for this step.
3. 4-Imidazolone-5-propanoate <=> N-Formimino-L-glutamate. 4-Imidazolone-5-propanoate + H2O <=> N-Formimino-L-glutamate (R02288, EC 3.5.2.7). Catalysed by imidazolonepropionase: I633_04345.
4. N-Formimino-L-glutamate <=> N-Formyl-L-glutamate. Reaction R02286. No gene is listed for this step.
5. N-Formyl-L-glutamate <=> L-Glutamate. Reaction R00525. No gene is listed for this step.
Alternative to steps 4-5: N-Formimino-L-glutamate <=> L-Glutamate. N-Formimino-L-glutamate + H2O <=> L-Glutamate + Formamide (R02285, EC 3.5.3.8). Catalysed by formiminoglutamase: I633_04340.

## Isoleucine biosynthesis, pyruvate => 2-oxobutanoate (module M00535, partly present)
1. Pyruvate <=> (R)-2-Methylmalate. Reaction R07399. No gene is listed for this step.
2. (R)-2-Methylmalate <=> 2-Methylmaleate. (R)-2-Methylmalate <=> 2-Methylmaleate + H2O (R03896, EC 4.2.1.35). Catalysed by 3-isopropylmalate/(R)-2-methylmalate dehydratase large subunit: I633_04660; 3-isopropylmalate/(R)-2-methylmalate dehydratase small subunit: leuD.
3. 2-Methylmaleate <=> D-erythro-3-Methylmalate. 2-Methylmaleate + H2O <=> D-erythro-3-Methylmalate (R03898, EC 4.2.1.35). Catalysed by 3-isopropylmalate/(R)-2-methylmalate dehydratase large subunit: I633_04660; 3-isopropylmalate/(R)-2-methylmalate dehydratase small subunit: leuD.
4. D-erythro-3-Methylmalate <=> 2-Oxobutanoate. 2-Oxobutanoate + CO2 + NADH + H+ <=> D-erythro-3-Methylmalate + NAD+ (R00994, EC 1.1.1.85). Catalysed by 3-isopropylmalate dehydrogenase: I633_04665.

## Glycine cleavage system (module M00621, partly present)
1. Glycine + Lipoylprotein <=> [Protein]-S8-aminomethyldihydrolipoyllysine + CO2. Reaction R03425. No gene is listed for this step.
2. [Protein]-S8-aminomethyldihydrolipoyllysine + Tetrahydrofolate <=> Dihydrolipoylprotein + 5,10-Methylenetetrahydrofolate + Ammonia (R04125, EC 2.1.2.10). Catalysed by glycine cleavage system T protein (aminomethyltransferase): gcvT (I633_15320).
3. Dihydrolipoylprotein <=> Lipoylprotein. Dihydrolipoylprotein + NAD+ <=> Lipoylprotein + NADH + H+ (R03815, EC 1.8.1.4). Catalysed by dihydrolipoyl dehydrogenase: I633_15470.
4. From the substrate of step 2: Glycine + Tetrahydrofolate <=> Ammonia + 5,10-Methylenetetrahydrofolate. Glycine + Tetrahydrofolate + NAD+ <=> 5,10-Methylenetetrahydrofolate + Ammonia + CO2 + NADH + H+ (R01221, EC 1.4.1.27). Catalysed by dihydrolipoyl dehydrogenase: I633_15470; glycine cleavage system T protein (aminomethyltransferase): gcvT; glycine cleavage system H protein: I633_15315.

## Trehalose biosynthesis, D-glucose-1P => trehalose (module M00565, partly present)
1. D-Glucose 1-phosphate <=> ADP-glucose. ATP + D-Glucose 1-phosphate <=> Diphosphate + ADP-glucose (R00948, EC 2.7.7.27). Catalysed by glucose-1-phosphate adenylyltransferase: glgC (I633_08635).
2. ADP-glucose <=> Amylose. ADP-glucose + Amylose <=> ADP + Amylose (R02421, EC 2.4.1.21). Catalysed by starch synthase: glgA (I633_01585).
3. Amylose <=> Starch. Reaction R02110. No gene is listed for this step.
4. Starch <=> Maltodextrin. Starch + n H2O <=> (n+1) Maltodextrin (R11261, EC 3.2.1.68). Catalysed by isoamylase: I633_12540.
5. Maltodextrin <=> 1-alpha-D-[(1->4)-alpha-D-Glucosyl](n-1)-alpha-D-glucopyranoside. Reaction R01824. No gene is listed for this step.
6. 1-alpha-D-[(1->4)-alpha-D-Glucosyl](n-1)-alpha-D-glucopyranoside <=> alpha,alpha-Trehalose. Reaction R11256. No gene is listed for this step.

## Arginine succinyltransferase pathway, arginine => glutamate (module M00879, partly present)
1. L-Arginine <=> N2-Succinyl-L-arginine. Succinyl-CoA + L-Arginine <=> CoA + N2-Succinyl-L-arginine (R00832, EC 2.3.1.109). Catalysed by arginine N-succinyltransferase: I633_02230.
2. N2-Succinyl-L-arginine <=> N2-Succinyl-L-ornithine. N2-Succinyl-L-arginine + 2 H2O <=> N2-Succinyl-L-ornithine + CO2 + 2 Ammonia (R04189, EC 3.5.3.23). Catalysed by succinylarginine dihydrolase: I633_08870.
3. N2-Succinyl-L-ornithine <=> N-Succinyl-L-glutamate 5-semialdehyde. Reaction R04217. No gene is listed for this step.
4. N-Succinyl-L-glutamate 5-semialdehyde <=> N-Succinyl-L-glutamate. N-Succinyl-L-glutamate 5-semialdehyde + NAD+ + H2O <=> N-Succinyl-L-glutamate + NADH + H+ (R05049, EC 1.2.1.71). Catalysed by succinylglutamic semialdehyde dehydrogenase: I633_02225.
5. N-Succinyl-L-glutamate <=> L-Glutamate. Reaction R00411. No gene is listed for this step.

## GDP-D-Rha4N biosynthesis, Fru-6P => GDP-D-Rha4N (module M01006, partly present)
1. D-Fructose 6-phosphate <=> D-Mannose 6-phosphate. Reaction R00772. No gene is listed for this step.
2. D-Mannose 6-phosphate <=> D-Mannose 1-phosphate (R01818, EC 5.4.2.8). Catalysed by phosphomannomutase: I633_10220.
3. D-Mannose 1-phosphate <=> GDP-mannose. GTP + D-Mannose 1-phosphate <=> Diphosphate + GDP-mannose (R00885, EC 2.7.7.13). Catalysed by mannose-1-phosphate guanylyltransferase: I633_18310.
4. GDP-mannose <=> GDP-4-dehydro-6-deoxy-D-mannose. Reaction R00888 (I633_18260), as in step 1 of module M01016.
5. GDP-4-dehydro-6-deoxy-D-mannose <=> GDP-4-amino-4,6-dideoxy-alpha-D-mannose. Reaction R10460. No gene is listed for this step.

## Serine biosynthesis, glycerate-3P => serine (module M00020, partly present)
1. 3-Phospho-D-glycerate <=> 3-Phosphonooxypyruvate. 3-Phospho-D-glycerate + NAD+ <=> 3-Phosphonooxypyruvate + NADH + H+ (R01513, EC 1.1.1.95). Catalysed by D-3-phosphoglycerate dehydrogenase / 2-oxoglutarate reductase: I633_15415.
2. 3-Phosphonooxypyruvate <=> O-Phospho-L-serine. O-Phospho-L-serine + 2-Oxoglutarate <=> 3-Phosphonooxypyruvate + L-Glutamate (R04173, EC 2.6.1.52). Catalysed by phosphoserine aminotransferase: I633_11450.
3. O-Phospho-L-serine <=> L-Serine. Reaction R00582. No gene is listed for this step.

## Adenine ribonucleotide biosynthesis, IMP => ADP,ATP (module M00049, partly present)
1. IMP <=> N6-(1,2-Dicarboxyethyl)-AMP. GTP + IMP + L-Aspartate <=> GDP + Orthophosphate + N6-(1,2-Dicarboxyethyl)-AMP (R01135, EC 6.3.4.4). Catalysed by adenylosuccinate synthase: I633_02670.
2. N6-(1,2-Dicarboxyethyl)-AMP <=> AMP. Reaction R01083. No gene is listed for this step.
3. AMP => ADP. Reaction R00127 or R00333. No gene is listed for this step.
4. ADP <=> ATP. ATP + NDP <=> ADP + Nucleoside triphosphate (R00331, EC 2.7.4.6). Catalysed by nucleoside-diphosphate kinase: I633_14240.

## Acylglycerol degradation (module M00098, partly present)
1. Triacylglycerol <=> 1,2-Diacyl-sn-glycerol. Triacylglycerol + H2O <=> 1,2-Diacyl-sn-glycerol + Fatty acid (R02250, EC 3.1.1.3). Catalysed by triacylglycerol lipase: I633_16810, I633_19310; TAG lipase / steryl ester hydrolase / phospholipase A2 / LPA acyltransferase: I633_13265.
2. 1,2-Diacyl-sn-glycerol <=> 1-Acylglycerol. 1,2-Diacyl-sn-glycerol + H2O <=> 1-Acylglycerol + Fatty acid (R02687, EC 3.1.1.3). Catalysed by triacylglycerol lipase: I633_16810, I633_19310; TAG lipase / steryl ester hydrolase / phospholipase A2 / LPA acyltransferase: I633_13265.
3. 1-Acylglycerol <=> Glycerol. Reaction R01351. No gene is listed for this step.

## Galactose degradation, Leloir pathway, galactose => alpha-D-glucose-1P (module M00632, partly present)
1. D-Galactose <=> alpha-D-Galactose (R10619, EC 5.1.3.3). Catalysed by aldose 1-epimerase: I633_20805.
2. alpha-D-Galactose <=> alpha-D-Galactose 1-phosphate. Reaction R01092. No gene is listed for this step.
3. alpha-D-Galactose 1-phosphate + UDP-glucose <=> UDP-alpha-D-galactose + D-Glucose 1-phosphate. Reaction R00955. No gene is listed for this step.
4. UDP-alpha-D-galactose <=> UDP-glucose. UDP-glucose <=> UDP-alpha-D-galactose (R00291, EC 5.1.3.2). Catalysed by UDP-glucose 4-epimerase: I633_01350, I633_04795.

## Catechol ortho-cleavage, catechol => 3-oxoadipate (module M00568, partly present)
1. Catechol <=> cis,cis-Muconate. Reaction R00817. No gene is listed for this step.
2. cis,cis-Muconate <=> (S)-5-Oxo-2,5-dihydrofuran-2-acetate. Reaction R06989. No gene is listed for this step.
3. (S)-5-Oxo-2,5-dihydrofuran-2-acetate <=> 2-Oxo-2,3-dihydrofuran-5-acetate (R06990, EC 5.3.3.4). Catalysed by muconolactone D-isomerase: I633_21761.
4. 2-Oxo-2,3-dihydrofuran-5-acetate <=> 3-Oxoadipate. 2-Oxo-2,3-dihydrofuran-5-acetate + H2O <=> 3-Oxoadipate (R02991, EC 3.1.1.24). Catalysed by 3-oxoadipate enol-lactonase: I633_21821.

## Phosphatidylethanolamine (PE) biosynthesis, PA => PS => PE (module M00093, partly present)
1. Phosphatidate <=> CDP-diacylglycerol. Reaction R01799. No gene is listed for this step.
2. CDP-diacylglycerol <=> Phosphatidylserine. CDP-diacylglycerol + L-Serine <=> CMP + Phosphatidylserine (R01800, EC 2.7.8.8). Catalysed by CDP-diacylglycerol---serine O-phosphatidyltransferase: I633_13615.
3. Phosphatidylserine <=> Phosphatidylethanolamine. Phosphatidylserine <=> Phosphatidylethanolamine + CO2 (R02055, EC 4.1.1.65). Catalysed by phosphatidylserine decarboxylase: psd (I633_02490).

## Further reactions
Acetyl-CoA <=> Malonyl-CoA. ATP + Acetyl-CoA + HCO3- <=> ADP + Orthophosphate + Malonyl-CoA (R00742, EC 6.4.1.2). Catalysed by acetyl-CoA carboxylase carboxyl transferase subunit alpha: I633_05210; acetyl-CoA carboxylase carboxyl transferase subunit beta: I633_13020.
3-Hydroxypropionyl-CoA <=> Propenoyl-CoA. 3-Hydroxypropionyl-CoA <=> Propenoyl-CoA + H2O (R03045, EC 4.2.1.17). Catalysed by 3-hydroxyacyl-CoA dehydrogenase / enoyl-CoA hydratase / 3-hydroxybutyryl-CoA epimerase / enoyl-CoA isomerase: fadB.
Propenoyl-CoA <=> Propanoyl-CoA. Propanoyl-CoA + NADP+ <=> Propenoyl-CoA + NADPH + H+ (R00919, EC 1.3.1.-). Catalysed by acrylyl-CoA reductase (NADPH): I633_12955.
7,9,12-Octaketide intermediate 3 <=> Octaketide bicyclic intermediate. 7,9,12-Octaketide intermediate 3 <=> Octaketide bicyclic intermediate + H2O (R09305, EC 4.-.-.-). Catalysed by cyclase: I633_17790.
Malonyl-CoA + Acyl-carrier protein <=> Malonyl-[acyl-carrier protein]. Malonyl-CoA + Acyl-carrier protein <=> CoA + Malonyl-[acyl-carrier protein] (R01626, EC 2.3.1.39). Catalysed by [acyl-carrier-protein] S-malonyltransferase: I633_08985.
2-Hydroxy-2,4-pentadienoate <=> 4-Hydroxy-2-oxopentanoate. 2-Hydroxy-2,4-pentadienoate + H2O <=> 4-Hydroxy-2-oxopentanoate (R02601, EC 4.2.1.80). Catalysed by 2-keto-4-pentenoate hydratase: I633_17185.
3-Oxo-OPC8-CoA <=> OPC6-CoA. OPC6-CoA + Acetyl-CoA <=> CoA + 3-Oxo-OPC8-CoA (R07891, EC 2.3.1.16). Catalysed by acetyl-CoA acyltransferase: fadI.
3-Oxo-OPC6-CoA <=> OPC4-CoA. OPC4-CoA + Acetyl-CoA <=> CoA + 3-Oxo-OPC6-CoA (R07895, EC 2.3.1.16). Catalysed by acetyl-CoA acyltransferase: fadI.
3-Oxo-OPC4-CoA <=> (+)-7-Isojasmonic acid CoA. (+)-7-Isojasmonic acid CoA + Acetyl-CoA <=> CoA + 3-Oxo-OPC4-CoA (R07899, EC 2.3.1.16). Catalysed by acetyl-CoA acyltransferase: fadI.
2-Oxoglutarate <=> L-Glutamate. L-Glutamate + NADP+ + H2O <=> 2-Oxoglutarate + Ammonia + NADPH + H+ (R00248, EC 1.4.1.13, 1.4.1.4). Catalysed by glutamate dehydrogenase (NADP+): I633_09865; glutamate synthase (NADPH) small chain: gltD (I633_16235).
D-Erythrose 4-phosphate + Glycerone phosphate <=> Sedoheptulose 1,7-bisphosphate. Sedoheptulose 1,7-bisphosphate <=> Glycerone phosphate + D-Erythrose 4-phosphate (R01829, EC 4.1.2.13). Catalysed by fructose-bisphosphate aldolase, class I: I633_04200.
5'-Methylthioadenosine <=> 5-Methylthio-D-ribose. 5'-Methylthioadenosine + H2O <=> Adenine + 5-Methylthio-D-ribose (R01401, EC 3.2.2.9). Catalysed by adenosylhomocysteine nucleosidase: I633_03680, I633_16250.
5'-Methylthioadenosine <=> S-Methyl-5-thio-D-ribose 1-phosphate. 5'-Methylthioadenosine + Orthophosphate <=> Adenine + S-Methyl-5-thio-D-ribose 1-phosphate (R01402, EC 2.4.2.28). Catalysed by purine-nucleoside/S-methyl-5'-thioadenosine phosphorylase / adenosine deaminase: I633_13645.
(S)-3-Hydroxy-3-methylglutaryl-CoA <=> (R)-Mevalonate. (R)-Mevalonate + CoA + 2 NADP+ <=> (S)-3-Hydroxy-3-methylglutaryl-CoA + 2 NADPH + 2 H+ (R02082, EC 1.1.1.34). Catalysed by hydroxymethylglutaryl-CoA reductase (NADPH): I633_18730.
trans-Anhydromevalonate 5-phosphate <=> Isopentenyl phosphate. trans-Anhydromevalonate 5-phosphate <=> Isopentenyl phosphate + CO2 (R12895, EC 4.1.1.126). Catalysed by flavin prenyltransferase: I633_01195.
5-Oxopentanoate <=> Glutarate. 5-Oxopentanoate + NAD+ + H2O <=> Glutarate + NADH + H+ (R02401, EC 1.2.1.20). Catalysed by succinate-semialdehyde dehydrogenase / glutarate-semialdehyde dehydrogenase: I633_20620.
L-Lysine <=> D-Lysine (R00460, EC 5.1.1.10). Catalysed by amino-acid racemase: I633_20895.
